blankName (JBiaggi/GECKO): Tryptophan metabolism
Organism: Yarrowia lipolytica CLIB122
12 reactions and 8 genes.

- 2-oxoglutarate + L-tryptophan + 0.027448 prot_Q6C551 → L-glutamate + indole-3-pyruvate in the cytoplasm. tryptophan transaminase, encoded by YALI0E20977g.
- ATP + L-tryptophan + tRNA(Trp) + 0.561709 prot_Q6CFA0 → diphosphate + AMP + Trp-tRNA(Trp)_C26H31N7O11PR(C5H8O6PR)n in the cytoplasm. tryptophanyl-tRNA synthetase, encoded by YALI0B08943g.
- ATP [mitochondrion] + L-tryptophan [mitochondrion] + tRNA(Trp), mitchondrial [mitochondrion] + 0.462721 prot_Q6CBI6 [cytoplasm] → diphosphate [mitochondrion] + AMP [mitochondrion] + Trp-tRNA(Trp)_C26H31N7O11PR(C5H8O6PR)n [mitochondrion]. tryptophanyl-tRNA synthetase, encoded by YALI0C18425g.
- oxygen + L-tryptophan + 1.35766 prot_Q6C0A4 → N-formyl-L-kynurenine in the cytoplasm. L-tryptophan:oxygen 2,3-oxidoreductase (decyclizing), encoded by YALI0F26455g.
- H2O + N-formyl-L-kynurenine + 7.3349 prot_Q6C490 → H+_p+1 + formate + L-kynurenine in the cytoplasm. N-formyl-L-kynurenine amidohydrolase, encoded by YALI0E28787g.
- H+_p+1 + oxygen + NADPH + L-kynurenine + 1.34695 prot_Q6C9M8 → 3-hydroxy-L-kynurenine + H2O + NADP(+) in the cytoplasm. kynurenine 3-monooxygenase, encoded by YALI0D09867g.
- 3-hydroxy-L-kynurenine + H2O + 3.84214 prot_Q6CDM0 → 3-hydroxyanthranilate + L-alanine in the cytoplasm. 3-hydroxy-L-kynurenine hydrolase, encoded by YALI0B22902g.
- oxygen + 3-hydroxyanthranilate + 0.217222 prot_Q6CFX1 → H+_p+1 + 2-amino-3-carboxymuconate-6-semialdehyde in the cytoplasm. 3-hydroxyanthranilate 3,4-dioxygenase, encoded by YALI0B02852g.
- L-alanine + kynurenic acid + 0.00883712 prot_Q6C490 → pyruvate + L-kynurenine in the cytoplasm. kynurenine aminotransferase (reversible), encoded by YALI0E28787g.
- pyruvate + L-kynurenine + 0.0677073 prot_Q6C490 → L-alanine + kynurenic acid in the cytoplasm. kynurenine aminotransferase, encoded by YALI0E28787g.
- kynurenic acid → quinaldic acid in the cytoplasm. spontaneous kynurenic acid to quinaldic acid, no gene assigned.
- H2O + L-kynurenine + 0.840469 prot_Q6CDM0 → H+_p+1 + L-alanine + anthranilate in the cytoplasm. kynureninase, encoded by YALI0B22902g.